Pathway: Purine metabolism - Endosymbiont of Sipalinus gigas
KEGG pathway eof00230
Organism: Endosymbiont of Sipalinus gigas (Prokaryotes > Bacteria > other Gammaproteobacteria > Nardonella)
The steps and any description are KEGG's general ones. This genome's genes are matched to them by orthology.
Only part of this genome's gene assignments is listed here.
Class: Metabolism > Nucleotide metabolism

Reactions:
  AMP <=> ADP. ATP + AMP <=> 2 ADP (R00127, EC 2.7.4.3). Catalysed by adenylate kinase: adk (NARSGI1_01730).
  dAMP <=> dADP. ATP + dAMP <=> ADP + dADP (R01547, EC 2.7.4.3). Catalysed by adenylate kinase: adk.
